One subsystem of AGORA2 Klebsiella pneumoniae UHKPC45, a genome-scale metabolic model of Klebsiella pneumoniae UHKPC45, version 2.01: 10 reactions and 4 genes.
Reactions are grouped by the subsystem they have in other AGORA2 strains.

- 2-Fluorobenzoate + H+ + NADH + O2 -> 2-Fluorocyclohexadiene-cis,cis-1,2-diol-1-carboxylate + NAD+ in the cytoplasm. 2-fluorobenzoate,NADH:oxygen oxidoreductase (1,2-hydroxylating), encoded by WP_004151769.1.
- 2-Fluorobenzoate + H+ + NADH + O2 -> 6-Fluorocyclohexadiene-cis,cis-1,2-diol-1-carboxylate + NAD+ in the cytoplasm. 2-fluorobenzoate,NADH:oxygen oxidoreductase (1,2-hydroxylating), encoded by WP_004151769.1.
- 3-Fluorobenzoate + H+ + NADH + O2 -> 3-Fluorocyclohexadiene-cis,cis-1,2-diol-1-carboxylate + NAD+ in the cytoplasm. 3-fluorobenzoate,NADH:oxygen oxidoreductase (1,2-hydroxylating), encoded by WP_004151769.1.
- 3-Fluorocyclohexadiene-cis,cis-1,2-diol-1-carboxylate + NAD+ -> 3-Fluorocatechol + CO2 + NADH in the cytoplasm. 3-fluorocyclohexadiene-cis,cis-1,2-diol-1-carboxylate:NAD+oxidoreductase (decarboxylating), encoded by WP_002893888.1.
- 3-Fluorocatechol + O2 <-> 2-Fluoro-cis,cis-muconate + 2 H+ in the cytoplasm. 3-fluorocatechol:oxygen 1,2-oxidoreductase, encoded by WP_002906469.1 or Y972_RS23750.
- 3-Fluorobenzoate + H+ + NADH + O2 -> 5-Fluorocyclohexadiene-cis,cis-1,2-diol-1-carboxylate + NAD+ in the cytoplasm. 3-fluorobenzoate,NADH:oxygen oxidoreductase (1,2-hydroxylating), encoded by WP_004151769.1.
- 5-Fluorocyclohexadiene-cis,cis-1,2-diol-1-carboxylate + NAD+ <-> 4-Fluorocatechol + CO2 + NADH in the cytoplasm. 5-Fluorocyclohexadiene-cis,cis-1,2-diol-1-carboxylate:NAD+oxidoreductase (decarboxylating), encoded by WP_002893888.1.
- 4-Fluorocyclohexadiene-cis,cis-1,2-diol-1-carboxylate + NAD+ <-> 4-Fluorocatechol + CO2 + NADH in the cytoplasm. 4-fluorocyclohexadiene-cis,cis-1,2-diol-1-carboxylate:NAD+oxidoreductase (decarboxylating), encoded by WP_002893888.1.
- 4-Fluorocatechol + O2 <-> 3-Fluoro-cis,cis-muconate + 2 H+ in the cytoplasm. 4-fluorocatechol:oxygen 1,2-oxidoreductase, encoded by WP_002906469.1 or Y972_RS23750.
- 4-Fluorobenzoate + H+ + NADH + O2 -> 4-Fluorocyclohexadiene-cis,cis-1,2-diol-1-carboxylate + NAD+ in the cytoplasm. 4-fluorobenzoate,NADH:oxygen oxidoreductase (1,2-hydroxylating), encoded by WP_004151769.1.

Genes: WP_004151769.1, WP_002893888.1, WP_002906469.1, Y972_RS23750

Subsystem: Fluorobenzoate degradation